# Cardiolipin Biosynthesis CL(16:1(9Z)/18:1(11Z)/16:1(9Z)/18:1(11Z)) (SMP0077835, PW078851)

Organism: Bos taurus
Category: Metabolite Pathway / Metabolic
Propagated by homology from SMP0027637

## Description
Cardiolipin (CL) is an important component of the inner mitochondrial membrane where it constitutes about 20% of the total lipid composition. It is essential for the optimal function of numerous enzymes that are involved in mitochondrial energy metabolism. (Wikipedia) Cardiolipin biosynthesis occurs mainly in the mitochondria, but there also exists an alternative synthesis route for CDP-diacylglycerol that takes place in the endoplasmic reticulum. This second route may supplement this pathway. All membrane-localized enzymes are coloured dark green in the image. First, dihydroxyacetone phosphate (or glycerone phosphate) from glycolysis is used by the cytosolic enzyme glycerol-3-phosphate dehydrogenase [NAD(+)] to synthesize sn-glycerol 3-phosphate. Second, the mitochondrial outer membrane enzyme glycerol-3-phosphate acyltransferase esterifies an acyl-group to the sn-1 position of sn-glycerol 3-phosphate to form 1-acyl-sn-glycerol 3-phosphate (lysophosphatidic acid or LPA). Third, the enzyme 1-acyl-sn-glycerol-3-phosphate acyltransferase converts LPA into phosphatidic acid (PA or 1,2-diacyl-sn-glycerol 3-phosphate) by esterifying an acyl-group to the sn-2 position of the glycerol backbone. PA is then transferred to the inner mitochondrial membrane to continue cardiolipin synthesis. Fourth, magnesium-dependent phosphatidate cytidylyltransferase catalyzes the conversion of PA into CDP-diacylglycerol. Fifth, CDP-diacylglycerol--glycerol-3-phosphate 3-phosphatidyltransferase synthesizes phosphatidylglycerophosphate (PGP). Sixth, phosphatidylglycerophosphatase and protein-tyrosine phosphatase dephosphorylates PGP to form phosphatidylglycerol (PG). Last, cardiolipin synthase catalyzes the synthesis of cardiolipin by transferring a phosphatidyl group from a second CDP-diacylglycerol to PG. It requires a divalent metal cation cofactor.

## Proteins
Glycerol-3-phosphate dehydrogenase [NAD(+)], cytoplasmic (GPD1, Q5EA88); Phosphatidate cytidylyltransferase 2 (CDS2, A0JNC1); Dihydroxyacetone phosphate acyltransferase (GNPAT, A4IF87); CDP-diacylglycerol--glycerol-3-phosphate 3-phosphatidyltransferase, mitochondrial (PGS1, Q2KJ28); CRLS1 protein (CRLS1, A5PJS7); Protein tyrosine phosphatase, mitochondrial 1 (PTPMT1, Q2NKZ7); 1-acyl-sn-glycerol-3-phosphate acyltransferase delta (AGPAT4, Q5E9R2)

## Metabolites
CDP-DG(16:1(9Z)/18:1(11Z)); CL(16:1(9Z)/18:1(11Z)/16:1(9Z)/18:1(11Z)); Coenzyme A; Cytidine monophosphate; Cytidine triphosphate; Dihydroxyacetone phosphate; Glycerol 3-phosphate; Hydrogen Ion; LPA(16:1(9Z)/0:0); NAD; NADH; PA(16:1(9Z)/18:1(11Z)); PG(16:1(9Z)/18:1(11Z)); PGP(16:1(9Z)/18:1(11Z)); Palmitoleyl-CoA; Phosphate; Pyrophosphate; Water; cis-Vaccenoyl-CoA

## Reactions
1. NADH + Dihydroxyacetone phosphate + Hydrogen Ion => NAD + Glycerol 3-phosphate; catalyst: Glycerol-3-phosphate dehydrogenase [NAD(+)], cytoplasmic (GPD1)
2. Palmitoleyl-CoA + Glycerol 3-phosphate => Coenzyme A + LPA(16:1(9Z)/0:0); catalyst: Dihydroxyacetone phosphate acyltransferase (GNPAT)
3. LPA(16:1(9Z)/0:0) + cis-Vaccenoyl-CoA => Coenzyme A + PA(16:1(9Z)/18:1(11Z)); catalyst: 1-acyl-sn-glycerol-3-phosphate acyltransferase delta (AGPAT4)
4. Transport: PA(16:1(9Z)/18:1(11Z)) [Mitochondrial Outer Membrane] => PA(16:1(9Z)/18:1(11Z)) [Mitochondrial Inner Membrane]
5. PA(16:1(9Z)/18:1(11Z)) + Cytidine triphosphate => CDP-DG(16:1(9Z)/18:1(11Z)) + Pyrophosphate; catalyst: Phosphatidate cytidylyltransferase 2 (CDS2); EC 2.7.7.41
6. CDP-DG(16:1(9Z)/18:1(11Z)) + Glycerol 3-phosphate => Cytidine monophosphate + PGP(16:1(9Z)/18:1(11Z)); catalyst: CDP-diacylglycerol--glycerol-3-phosphate 3-phosphatidyltransferase, mitochondrial (PGS1); EC 2.7.8.5
7. Water + PGP(16:1(9Z)/18:1(11Z)) => PG(16:1(9Z)/18:1(11Z)) + Phosphate; catalyst: Protein tyrosine phosphatase, mitochondrial 1 (PTPMT1)
8. CDP-DG(16:1(9Z)/18:1(11Z)) + PG(16:1(9Z)/18:1(11Z)) => Cytidine monophosphate + CL(16:1(9Z)/18:1(11Z)/16:1(9Z)/18:1(11Z)); catalyst: CRLS1 protein (CRLS1)

## Linked pathways
Glycolysis via Dihydroxyacetone phosphate

## References
PMID 22409430, PMID 16305752, PMID 19393038